Path2Models BMID000000141742: Reactions with no subsystem (part 3 of 7)
Organism: Escherichia coli O157:H7 (strain EC4115 / EHEC)
934 reactions and 815 genes.

reaction | equation | compartment | EC | gene rule | PMID
MNXR710_i | H(+) + S-adenosyl-L-homocysteine + menaquinol-8 <-> S-adenosyl-L-methionine + 2-demethylmenaquinol-8 | intracellular | 2.1.1.163 | MetaCyc_GHOB_5254_MONOMER | -
MNXR55224_i | H(+) + 1,4-dihydroxy-2-naphthoate + all-trans-Octaprenyl diphosphate <-> diphosphate(3-) + CO(2) + 2-demethylmenaquinol-8 | intracellular | 2.5.1.74 | MetaCyc_GHOB_5366_MONOMER | -
MNXR63219_i | H(+) + a 2(R)-hydroperoxy fatty acid <-> CO(2) + H2O + fatty aldehyde | intracellular | - | - | -
MNXR731_i: R03758 | 2 H(+) + L-2-amino-3-oxobutanoate <-> ammonioacetone + CO(2) | intracellular | 1.1.1.103 | - | -
MNXR1328_i: Cyanate aminohydrolase | H(+) + 2 CO(2) + NH4(+) <-> 3 H(+) + isocyanic acid + bicarbonate | intracellular | 4.2.1.104 | MetaCyc_GHOB_409_MONOMER | -
MNXR1067_i: R07641 | 2 H(+) + carbamoyl phosphate(2-) + 2 ADP + phosphate <-> NH4(+) + 2 ATP + bicarbonate | intracellular | 6.3.4.16, 6.3.5.5 | MetaCyc_GHOB_34_MONOMER or MetaCyc_GHOB_35_MONOMER | -
MNXR62331_i | H(+) + NADH(2-) + bicarbonate + propanoyl-CoA <-> CoA + H2O + NAD(+) + (S)-methylmalonate semialdehyde | intracellular | 1.2.1.27 | - | -
RXN-14056 | (R)-methylmalonate-semialdehyde <-> (S)-methylmalonate semialdehyde | intracellular | - | - | -
MNXR23949_i | H(+) + NADH(2-) + a trans hex-2-enoyl-[acp] <-> a hexanoyl-[acp] + NAD(+) | intracellular | 1.3.1.9 | - | -
MNXR63793_i | H(+) + a hexanoyl-[acp] + malonyl-CoA <-> CoA + CO(2) + a 3-oxo-octanoyl-[acp] | intracellular | 2.3.1.41 | MetaCyc_GHOB_1466_MONOMER or MetaCyc_GHOB_1470_MONOMER or MetaCyc_GHOB_3456_MONOMER | -
MNXR20673_i | H(+) + CoA + pyruvate + an oxidized flavodoxin <-> CO(2) + acetyl-CoA(4-) + a reduced flavodoxin | intracellular | 1.2.99.- | MetaCyc_GHOB_1993_MONOMER | -
MNXR24363_i | H2O + dCTP(3-) + an oxidized flavodoxin <-> a reduced flavodoxin + CTP(3-) | intracellular | - | - | -
MNXR24364_i | H2O + an oxidized flavodoxin + dUTP(3-) <-> UTP (3-) + a reduced flavodoxin | intracellular | - | - | -
MNXR24366_i | H2O + dGTP(3-) + an oxidized flavodoxin <-> a reduced flavodoxin + GTP | intracellular | - | - | -
MNXR49917_i | S-adenosyl-L-methionine + a reduced flavodoxin + a [formate C acetyltransferase]-glycine <-> a [formate C acetyltransferase]-glycin -2-yl radical + a flavodoxin semiquinone + 5'-deoxyadenosine + L-methionine zwitterion | intracellular | 1.97.1.4 | MetaCyc_GHOB_1059_MONOMER or MetaCyc_GHOB_5730_MONOMER | -
MNXR49860_i | H(+) + S-adenosyl-L-homocysteine + 5'-deoxyadenosine + L-methionine zwitterion + an unsulfurated sulfur acceptor + 2-methylthio-N-6-isopentyl adenosine-37 tRNA <-> 2 S-adenosyl-L-methionine + N-6-isopentyl adenosine-37 tRNA + S-sulfanyl-[acceptor] | intracellular | 2.8.1.- | MetaCyc_GHOB_751_MONOMER | -
MNXR49618_i | an L-cysteine desulfurase + S-sulfanyl-[acceptor] <-> an [L-cysteine desulfurase]-S-sulfanyl-L-cysteine + a sulfur acceptor | intracellular | - | MetaCyc_GHOB_2391_MONOMER or MetaCyc_GHOB_2389_MONOMER or MetaCyc_GHOB_3753_MONOMER or MetaCyc_GHOB_4062_MONOMER | -
MNXR24160_i | L-cysteine zwitterion + an L-cysteine desulfurase <-> L-alanine zwitterion + an [L-cysteine desulfurase]-S-sulfanyl-L-cysteine | intracellular | 2.8.1.7 | MetaCyc_GHOB_2391_MONOMER or MetaCyc_GHOB_2389_MONOMER or MetaCyc_GHOB_3753_MONOMER or MetaCyc_GHOB_4062_MONOMER | -
MNXR22178_i | a carboxy-adenylated small subunit of molybdopterin synthase + an [L-cysteine desulfurase]-S-sulfanyl-L-cysteine <-> a thiocarboxylated small subunit of molybdopterin synthase + AMP + an L-cysteine desulfurase | intracellular | 2.8.1.11 | - | -
MNXR63500_i | 2 a small subunit of molybdopterin synthase + molybdopterin(3-) <-> 2 a thiocarboxylated small subunit of molybdopterin synthase + precursor Z + H2O | intracellular | 2.8.1.12 | MetaCyc_GHOB_928_MONOMER | -
MNXR9544_i | diphosphate(3-) + precursor Z <-> GTP | intracellular | 4.1.99.18 | MetaCyc_GHOB_925_MONOMER | -
MNXR22265_i | AMP + an L-cysteine desulfurase + a thiocarboxy-adenylated-[ThiS-Protein] <-> an [L-cysteine desulfurase]-S-sulfanyl-L-cysteine + a carboxy-adenylated-[ThiS sulfur-carrier protein] | intracellular | - | - | -
MNXR24016_i | a ThiI sulfur-carrier protein + AMP + a thiocarboxy-adenylated-[ThiS-Protein] <-> a [ThiI sulfur-carrier protein]-S-sulfanylcysteine + a carboxy-adenylated-[ThiS sulfur-carrier protein] | intracellular | - | - | -
MNXR49832_i | L-cysteine zwitterion + a [ThiI sulfur-carrier protein]-L-cysteine <-> a [ThiI sulfur-carrier protein]-S-sulfanylcysteine + L-alanine zwitterion | intracellular | 2.8.1.7 | MetaCyc_GHOB_2391_MONOMER or MetaCyc_GHOB_2389_MONOMER or MetaCyc_GHOB_3753_MONOMER or MetaCyc_GHOB_4062_MONOMER | -
MNXR62633_i | H(+) + L-cysteine zwitterion + a sulfur acceptor <-> L-alanine zwitterion + S-sulfanyl-[acceptor] | intracellular | 2.8.1.7 | MetaCyc_GHOB_2391_MONOMER or MetaCyc_GHOB_2389_MONOMER or MetaCyc_GHOB_3753_MONOMER or MetaCyc_GHOB_4062_MONOMER | -
MNXR49040_i | H(+) + biotin + 2 5'-deoxyadenosine + 2 L-methionine zwitterion + an unsulfurated sulfur acceptor <-> dethiobiotin(1-) + 2 S-adenosyl-L-methionine + S-sulfanyl-[acceptor] | intracellular | 2.8.1.6 | MetaCyc_GHOB_919_MONOMER | -
MNXR9218_i | 2 H(+) + S-adenosyl-L-homocysteine + cobalt-precorrin-6A <-> S-adenosyl-L-methionine + cobalt-precorrin-5B | intracellular | 2.1.1.195 | - | -
MNXR9226_i | H2O + cobalt-precorrin-5A <-> H(+) + cobalt-precorrin-5B + acetaldehyde | intracellular | 3.7.1.12 | - | -
MNXR1047_i | 2 H2O + acetaldehyde <-> hydrogen peroxide + ethanol | intracellular | 1.11.1.6 | MetaCyc_GHOB_1641_MONOMER or MetaCyc_GHOB_2445_MONOMER or MetaCyc_GHOB_5382_MONOMER or MetaCyc_GHOB_5974_MONOMER | -
MNXR23435_i | ethanol + phosphate <-> ethyl phosphate(2-) + H2O | intracellular | 3.1.3.1 | MetaCyc_GHOB_453_MONOMER | -
MNXR62271_i | ethanol + L-glutamine residue <-> an ubiquinol + acetaldehyde | intracellular | 1.1.5.5 | MetaCyc_GHOB_2085_MONOMER or MetaCyc_GHOB_4309_MONOMER | -
MNXR63940_i | nitrite + H2O + L-glutamine residue <-> an ubiquinol + nitrate | intracellular | 1.7.99.4 | MetaCyc_GHOB_3333_MONOMER or MetaCyc_GHOB_1704_MONOMER or MetaCyc_GHOB_1705_MONOMER or MetaCyc_GHOB_1707_MONOMER or MetaCyc_GHOB_2070_MONOMER or MetaCyc_GHOB_2072_MONOMER or MetaCyc_GHOB_2073_MONOMER or MetaCyc_GHOB_3335_MONOMER | -
MNXR63907_i | 8 H(+) + 2 H2O + 2 L-glutamine residue <-> 8 H(+) + 2 an ubiquinol + dioxygen | intracellular | 1.10.3.10 | MetaCyc_GHOB_509_MONOMER or MetaCyc_GHOB_510_MONOMER or MetaCyc_GHOB_511_MONOMER or MetaCyc_GHOB_512_MONOMER | -
MNXR22215_i | 2 Fe(2+) + 2 dioxygen <-> 2 Fe(3+) + 2 superoxide | intracellular | - | - | -
MNXR62621_i | H(+) + Fe(2+) + hydrogen peroxide <-> Fe(3+) + H2O + hydroxyl | intracellular | - | - | -
MNXR62372_i | H(+) + 8-oxo-dGTP <-> dGTP(3-) + hydroxyl | intracellular | - | - | -
MNXR62371_i | H(+) + 8-oxo-GTP <-> GTP + hydroxyl | intracellular | - | - | -
MNXR24167_i | 2 H(+) + menadione + 2 superoxide <-> menadiol + 2 dioxygen | intracellular | - | MetaCyc_GHOB_4324_MONOMER | -
MNXR62055_i | H2O + 3-demethylubiquinol-8 + an oxidized electron acceptor <-> 5-methoxy-2-methyl-3-octaprenylhydroquinone + AH2 + dioxygen | intracellular | 1.14.-.- | MetaCyc_GHOB_752_MONOMER | -
MNXR56597_i: (R)-2-hydroxy-acid:acceptor 2-oxidoreductase | pyruvate + AH2 <-> (R)-lactate + an oxidized electron acceptor | intracellular | 1.1.99.6 | MetaCyc_GHOB_1407_MONOMER | -
MNXR60369_i: D-amino-acid:(acceptor) oxidoreductase (deaminating) | H2O + a D-amino acid + an oxidized electron acceptor <-> H(+) + NH4(+) + AH2 + a 2-oxocarboxylate | intracellular | 1.4.99.1 | MetaCyc_GHOB_1672_MONOMER | -
MNXR56309_i: NADH:acceptor oxidoreductase | H(+) + NADH(2-) + an oxidized electron acceptor <-> AH2 + NAD(+) | intracellular | 1.6.99.3, 1.6.99.5 | MetaCyc_GHOB_1485_MONOMER or MetaCyc_GHOB_3407_MONOMER or MetaCyc_GHOB_3408_MONOMER or MetaCyc_GHOB_3409_MONOMER or MetaCyc_GHOB_3410_MONOMER or MetaCyc_GHOB_3411_MONOMER or MetaCyc_GHOB_3412_MONOMER or MetaCyc_GHOB_3413_MONOMER or MetaCyc_GHOB_3414_MONOMER or MetaCyc_GHOB_3415_MONOMER or MetaCyc_GHOB_3416_MONOMER or MetaCyc_GHOB_3417_MONOMER or MetaCyc_GHOB_3418_MONOMER or MetaCyc_GHOB_3419_MONOMER | -
MNXR62777_i | H(+) + AH2 + N-methylmyosmine <-> (S)-nicotine + an oxidized electron acceptor | intracellular | 1.3.99.- | - | -
MNXR62780_i | H2O + an oxidized electron acceptor + 4-oxo-4-(pyridin-3-yl)butanoate <-> AH2 + 4-(6-hydroxypyridin-3-yl)-4-oxobutanoate | intracellular | - | - | -
MNXR63946_i | H(+) + H2O + (Z)-3-aminoacrylate + an oxidized electron acceptor <-> AH2 + (Z)-3-aminoperacrylic acid | intracellular | - | - | -
MNXR57578_i | 2 H(+) + 2-iminoacetate + 5'-deoxyadenosine + L-methionine zwitterion + 4-methylphenol + an oxidized electron acceptor <-> S-adenosyl-L-methionine + AH2 + L-tyrosine zwitterion | intracellular | 4.1.99.19 | MetaCyc_GHOB_5434_MONOMER | -
MNXR62000_i | pyruvate + AH2 <-> (S)-lactate + an oxidized electron acceptor | intracellular | - | MetaCyc_GHOB_4959_MONOMER | -
MNXR57817_i: hydrogen:(acceptor) oxidoreductase | AH2 <-> an oxidized electron acceptor + H2 | intracellular | 1.12.1.2, 1.12.2.1, 1.12.99.6 | MetaCyc_GHOB_1205_MONOMER or MetaCyc_GHOB_1206_MONOMER or MetaCyc_GHOB_1432_MONOMER or MetaCyc_GHOB_2378_MONOMER or MetaCyc_GHOB_2747_MONOMER or MetaCyc_GHOB_3699_MONOMER or MetaCyc_GHOB_4294_MONOMER or MetaCyc_GHOB_4295_MONOMER or MetaCyc_GHOB_1204_MONOMER or MetaCyc_GHOB_4293_MONOMER or MetaCyc_GHOB_4296_MONOMER | -
MNXR57497_i: hydrogen:NAD+, ferredoxin oxidoreductase | 5 H(+) + NADH(2-) + 2 reduced ferredoxin <-> 2 oxidized ferredoxin + NAD(+) + 2 H2 | intracellular | 1.12.1.4 | MetaCyc_GHOB_1205_MONOMER or MetaCyc_GHOB_1206_MONOMER or MetaCyc_GHOB_3699_MONOMER or MetaCyc_GHOB_4294_MONOMER or MetaCyc_GHOB_4295_MONOMER | -
MNXR56779_i: hydrogen:ferredoxin oxidoreductase | 2 H(+) + reduced ferredoxin <-> oxidized ferredoxin + H2 | intracellular | 1.12.7.2, 1.12.99.- | MetaCyc_GHOB_1205_MONOMER or MetaCyc_GHOB_1206_MONOMER or MetaCyc_GHOB_3699_MONOMER or MetaCyc_GHOB_4294_MONOMER or MetaCyc_GHOB_4295_MONOMER | -
MNXR2293_i: Ferredoxin:NADP+ oxidoreductase | H(+) + 2 reduced ferredoxin + NADP(+) <-> 2 oxidized ferredoxin + NADPH | intracellular | 1.18.1.2 | MetaCyc_GHOB_5358_MONOMER | -
MNXR61180_i: plastocyanin:ferredoxin oxidoreductase (light-dependent) | reduced ferredoxin + an oxidized plastocyanin <-> oxidized ferredoxin + hnu + a reduced plastocyanin | intracellular | 1.97.1.12 | - | -
MNXR26753_i | 2 plastoquinol-9 + dioxygen <-> 2 plastoquinone-9 + 2 H2O + 4 hnu | intracellular | 1.10.3.9 | - | -
MNXR62581_i | H(+) + plastoquinone-9 + NADPH <-> plastoquinol-9 + NADP(+) | intracellular | 1.6.5.2 | MetaCyc_GHOB_1238_MONOMER | -
MNXR60778_i: Plastoquinol:oxidized-plastocyanin oxidoreductase | 2 H(+) + plastoquinol-9 + 2 an oxidized plastocyanin <-> 4 H(+) + plastoquinone-9 + 2 a reduced plastocyanin | intracellular | 1.10.9.1, 1.10.99.1 | - | -
MNXR35716_i: NADPH2:quinone oxidoreductase | a quinone + NADPH <-> NADP(+) + semiquinone | intracellular | 1.6.5.5 | MetaCyc_GHOB_4553_MONOMER or MetaCyc_GHOB_5527_MONOMER | -
RXN-14050 | 1-pyrroline-3-hydroxy-5-carboxylate + NADP(+) + 2 H2O <-> NADPH + H(+) + 4-hydroxy-L-glutamate: C5H8NO5 | intracellular | - | MetaCyc_GHOB_1247_MONOMER | -
MNXR60400_i: NADPH:quinone oxidoreductase | H(+) + a quinone + NADPH <-> a quinol + NADP(+) | intracellular | 1.6.5.10, 1.6.5.2 | MetaCyc_GHOB_4553_MONOMER or MetaCyc_GHOB_1238_MONOMER | -
MNXR64180_i | a quinone + shikimate <-> a quinol + 3-Dehydroshikimate | intracellular | 1.1.5.8 | MetaCyc_GHOB_2403_MONOMER | -
MNXR36694_i: quinate:quinone 3-oxidoreductase | a quinone + (-)-quinate <-> a quinol + (-)-3-dehydroquinate | intracellular | 1.1.5.8 | MetaCyc_GHOB_2403_MONOMER | -
MNXR37177_i | a quinone + (S)-malate <-> a quinol + oxaloacetate | intracellular | 1.1.5.4 | MetaCyc_GHOB_3340_MONOMER | -
MNXR61478_i | H2O + oxaloacetate + propanoyl-CoA <-> H(+) + CoA + (2S,3S)-2-methylcitrate(3-) | intracellular | 2.3.3.5 | MetaCyc_GHOB_400_MONOMER | -
MNXR33677_i | (Z)-but-2-ene-1,2,3-tricarboxylate + H2O <-> (2S,3S)-2-methylcitrate(3-) | intracellular | 4.2.1.79 | MetaCyc_GHOB_401_MONOMER | -
MNXR6776_i | oxaloacetate + phosphate <-> bicarbonate + phosphoenolpyruvate | intracellular | 4.1.1.31 | MetaCyc_GHOB_5395_MONOMER | -
MNXR20175_i | H(+) + a carboxylated-biotinylated [BCCP dimer] + ADP + phosphate <-> ATP + bicarbonate + a biotinylated [BCCP dimer] | intracellular | 6.3.4.14 | - | -
MNXR61852_i | H(+) + ADP + phosphate + malonyl-CoA <-> acetyl-CoA(4-) + ATP + bicarbonate | intracellular | 6.4.1.2 | MetaCyc_GHOB_4556_MONOMER or MetaCyc_GHOB_192_MONOMER or MetaCyc_GHOB_3448_MONOMER or MetaCyc_GHOB_4557_MONOMER | -
MNXR63113_i | CoA + 3-oxodecanoyl-CoA <-> acetyl-CoA(4-) + octanoyl-CoA(4-) | intracellular | 2.3.1.16 | - | -
MNXR21332_i | CoA + 4-hydroxybenzoyl-acetyl-CoA <-> acetyl-CoA(4-) + 4-hydroxybenzoyl-CoA(4-) | intracellular | 2.3.1.16 | MetaCyc_GHOB_3477_MONOMER or MetaCyc_GHOB_5264_MONOMER | -
MNXR37180_i | CoA + 1-O-acetylmaltose <-> acetyl-CoA(4-) + beta-maltose | intracellular | 2.3.1.79 | MetaCyc_GHOB_545_MONOMER | -
MNXR39720_i | H2O + alpha-maltotriose <-> beta-maltose + alpha-D-glucose | intracellular | 3.2.1.20 | MetaCyc_GHOB_5303_MONOMER or MetaCyc_GHOB_476_MONOMER | -
MNXR61672_i | starch + H2O <-> glucose + beta-maltose | intracellular | 3.2.1.1 | MetaCyc_GHOB_2696_MONOMER or MetaCyc_GHOB_4928_MONOMER | -
MNXR39730_i | beta-D-glucose + alpha-maltotetraose <-> alpha-maltotriose + beta-maltose | intracellular | 2.4.1.25 | MetaCyc_GHOB_4704_MONOMER | -
MNXR62566_i | linear maltodextrin + alpha-D-glucose <-> linear maltodextrin + beta-maltose | intracellular | 2.4.1.25 | MetaCyc_GHOB_4704_MONOMER | -
MNXR59286_i: 1,4-alpha-D-Glucan:orthophosphate alpha-D-glucosyltransferase | linear maltodextrin + phosphate <-> linear maltodextrin + alpha-D-glucose 1-phosphate(2-) | intracellular | 2.4.1.1 | MetaCyc_GHOB_4705_MONOMER or MetaCyc_GHOB_4721_MONOMER | -
MNXR61973_i | limit dextrin + alpha-D-glucose 1-phosphate(2-) <-> glycogen + phosphate | intracellular | 2.4.1.1 | MetaCyc_GHOB_4705_MONOMER or MetaCyc_GHOB_4721_MONOMER | -
MNXR61970_i | alpha-D-glucose <-> glycogen | intracellular | 2.4.1.18 | MetaCyc_GHOB_4725_MONOMER | -
MNXR22897_i | glycogen <-> a glucosylated glycogenin | intracellular | 2.4.1.18 | - | -
MNXR37145_i | alpha-maltotetraose + alpha-D-glucose 1-phosphate(2-) <-> glycogen + phosphate | intracellular | 2.4.1.1 | MetaCyc_GHOB_4705_MONOMER or MetaCyc_GHOB_4721_MONOMER | -
MNXR37629_i | a long-linear glucan + phosphate <-> a long-linear glucan + alpha-D-glucose 1-phosphate(2-) | intracellular | 2.4.1.1 | MetaCyc_GHOB_4705_MONOMER or MetaCyc_GHOB_4721_MONOMER | -
MNXR22480_i | H2O + a long-linear glucan <-> a short glucan | intracellular | 3.2.1.1 | MetaCyc_GHOB_2696_MONOMER or MetaCyc_GHOB_4928_MONOMER | -
MNXR22483_i | a long-linear glucan + alpha-D-glucose <-> a short glucan | intracellular | 2.4.1.25 | MetaCyc_GHOB_4704_MONOMER | -
MNXR37560_i | a linear malto-oligosaccharide + phosphate <-> a linear malto-oligosaccharide + alpha-D-glucose 1-phosphate(2-) | intracellular | 2.4.1.1 | MetaCyc_GHOB_4705_MONOMER or MetaCyc_GHOB_4721_MONOMER | -
MNXR37839_i | alpha-D-glucose 1-phosphate(2-) <-> a debranched limit dextrin + phosphate | intracellular | 2.4.1.1 | MetaCyc_GHOB_4705_MONOMER or MetaCyc_GHOB_4721_MONOMER | -
MNXR63884_i | H2O + limit dextrin <-> alpha-maltotetraose + a debranched limit dextrin | intracellular | 3.2.1.33 | MetaCyc_GHOB_4724_MONOMER | -
MNXR19762_i | beta-D-glucose + a debranched limit dextrin <-> a limit dextrin with short branches + H2O | intracellular | 3.2.1.33 | - | -
MNXR63669_i | limit dextrin <-> a limit dextrin with short branches | intracellular | 2.4.1.25 | MetaCyc_GHOB_4704_MONOMER | -
MNXR39737_i | alpha-maltotriose + alpha-D-glucose 1-phosphate(2-) <-> alpha-maltotetraose + phosphate | intracellular | 2.4.1.1 | MetaCyc_GHOB_4705_MONOMER or MetaCyc_GHOB_4721_MONOMER | -
MNXR37313_i | beta-D-glucose 1-phosphate(2-) <-> alpha-D-glucose 1-phosphate(2-) | intracellular | - | - | -
MNXR63885_i | phosphate + alpha-D-glucose <-> alpha-D-glucose 1-phosphate(2-) + alpha-D-glucose | intracellular | 2.4.1.1 | MetaCyc_GHOB_4705_MONOMER or MetaCyc_GHOB_4721_MONOMER | -
MNXR14493_i | H2O + alpha-maltose <-> 2 alpha-D-glucose | intracellular | 3.2.1.107, 3.2.1.20, 3.2.1.22, 3.2.1.48, 3.2.1.84 | MetaCyc_GHOB_5303_MONOMER or MetaCyc_GHOB_476_MONOMER | -
MNXR62020_i | H2O + alpha-D-glucose <-> alpha-D-glucose + alpha-D-glucose | intracellular | 3.2.1.20 | MetaCyc_GHOB_5303_MONOMER or MetaCyc_GHOB_476_MONOMER | -
MNXR14470_i | H2O + nigerose <-> 2 alpha-D-glucose | intracellular | 3.2.1.-, 3.2.1.20, 3.2.1.3 | MetaCyc_GHOB_1956_MONOMER | -
MNXR61869_i | H2O + alpha-D-glucose <-> alpha-maltopentaose + alpha-D-glucose | intracellular | 3.2.1.1 | MetaCyc_GHOB_2696_MONOMER or MetaCyc_GHOB_4928_MONOMER | -
MNXR61734_i | H2O + alpha-D-glucose <-> alpha-maltohexaose + alpha-D-glucose | intracellular | 3.2.1.1, 3.2.1.98 | MetaCyc_GHOB_2696_MONOMER or MetaCyc_GHOB_4928_MONOMER | -
MNXR63373_i | alpha-D-glucose <-> starch | intracellular | 2.4.1.18 | MetaCyc_GHOB_4725_MONOMER | -
MNXR22478_i | starch + H2O <-> a large-branched glucan | intracellular | 3.2.1.1 | MetaCyc_GHOB_2696_MONOMER or MetaCyc_GHOB_4928_MONOMER | -
MNXR61972_i | ADP + alpha-D-glucose <-> ADP-D-glucose + alpha-D-glucose | intracellular | 2.4.1.21 | MetaCyc_GHOB_4722_MONOMER | -
MNXR33042_i: D-Glucose-1-phosphate phosphohydrolase | H2O + alpha-D-glucose 1-phosphate(2-) <-> D-glucopyranose + phosphate | intracellular | 3.1.3.10 | MetaCyc_GHOB_1236_MONOMER | -
MNXR61962_i | D-glucopyranose <-> keto-D-fructose | intracellular | 5.3.1.5 | MetaCyc_GHOB_4922_MONOMER | -
MNXR37417_i | H(+) + ADP + beta-D-fructofuranose 6-phosphate(2-) <-> keto-D-fructose + ATP | intracellular | 2.7.1.4 | MetaCyc_GHOB_465_MONOMER or MetaCyc_GHOB_3584_MONOMER | -
MNXR61950_i | H2O + a [protein]-L-histidine + D-fructofuranose 1-phosphate(2-) <-> keto-D-fructose + 3'-phospho-L-histidine | intracellular | 2.7.1.69 | MetaCyc_GHOB_767_MONOMER or MetaCyc_GHOB_1476_MONOMER or MetaCyc_GHOB_2328_MONOMER or MetaCyc_GHOB_2449_MONOMER or MetaCyc_GHOB_2451_MONOMER or MetaCyc_GHOB_2541_MONOMER or MetaCyc_GHOB_3065_MONOMER or MetaCyc_GHOB_3066_MONOMER or MetaCyc_GHOB_3295_MONOMER or MetaCyc_GHOB_3638_MONOMER or MetaCyc_GHOB_3640_MONOMER or MetaCyc_GHOB_3651_MONOMER or MetaCyc_GHOB_3953_MONOMER or MetaCyc_GHOB_4432_MONOMER or MetaCyc_GHOB_4440_MONOMER or MetaCyc_GHOB_4950_MONOMER or MetaCyc_GHOB_5095_MONOMER or MetaCyc_GHOB_5329_MONOMER or MetaCyc_GHOB_5330_MONOMER or MetaCyc_GHOB_5472_MONOMER or MetaCyc_GHOB_5684_MONOMER or MetaCyc_GHOB_5736_MONOMER | -
MNXR24215_i | H2O + D-fructofuranose 1-phosphate(2-) <-> keto-D-fructose + phosphate | intracellular | 3.1.3.- | MetaCyc_GHOB_3923_MONOMER | -
MNXR62005_i | 3'-phospho-L-histidine + alpha-lactose <-> lactose 6-phosphate + a [protein]-L-histidine | intracellular | 2.7.1.69 | MetaCyc_GHOB_767_MONOMER or MetaCyc_GHOB_1476_MONOMER or MetaCyc_GHOB_2328_MONOMER or MetaCyc_GHOB_2449_MONOMER or MetaCyc_GHOB_2451_MONOMER or MetaCyc_GHOB_2541_MONOMER or MetaCyc_GHOB_3065_MONOMER or MetaCyc_GHOB_3066_MONOMER or MetaCyc_GHOB_3295_MONOMER or MetaCyc_GHOB_3638_MONOMER or MetaCyc_GHOB_3640_MONOMER or MetaCyc_GHOB_3651_MONOMER or MetaCyc_GHOB_3953_MONOMER or MetaCyc_GHOB_4432_MONOMER or MetaCyc_GHOB_4440_MONOMER or MetaCyc_GHOB_4950_MONOMER or MetaCyc_GHOB_5095_MONOMER or MetaCyc_GHOB_5329_MONOMER or MetaCyc_GHOB_5330_MONOMER or MetaCyc_GHOB_5472_MONOMER or MetaCyc_GHOB_5684_MONOMER or MetaCyc_GHOB_5736_MONOMER | -
MNXR19579_i | H(+) + a protein N-phospho-L-histidine + ADP <-> ATP + a [protein]-L-histidine | intracellular | 2.7.13.3 | MetaCyc_GHOB_646_MONOMER or MetaCyc_GHOB_784_MONOMER or MetaCyc_GHOB_1586_MONOMER or MetaCyc_GHOB_1701_MONOMER or MetaCyc_GHOB_2314_MONOMER or MetaCyc_GHOB_2621_MONOMER or MetaCyc_GHOB_3348_MONOMER or MetaCyc_GHOB_3682_MONOMER or MetaCyc_GHOB_4033_MONOMER or MetaCyc_GHOB_5294_MONOMER or MetaCyc_GHOB_5888_MONOMER | -
MNXR61610_i | sucrose + 3'-phospho-L-histidine <-> a [protein]-L-histidine + sugar phosphate | intracellular | 2.7.1.69 | MetaCyc_GHOB_767_MONOMER or MetaCyc_GHOB_1476_MONOMER or MetaCyc_GHOB_2328_MONOMER or MetaCyc_GHOB_2449_MONOMER or MetaCyc_GHOB_2451_MONOMER or MetaCyc_GHOB_2541_MONOMER or MetaCyc_GHOB_3065_MONOMER or MetaCyc_GHOB_3066_MONOMER or MetaCyc_GHOB_3295_MONOMER or MetaCyc_GHOB_3638_MONOMER or MetaCyc_GHOB_3640_MONOMER or MetaCyc_GHOB_3651_MONOMER or MetaCyc_GHOB_3953_MONOMER or MetaCyc_GHOB_4432_MONOMER or MetaCyc_GHOB_4440_MONOMER or MetaCyc_GHOB_4950_MONOMER or MetaCyc_GHOB_5095_MONOMER or MetaCyc_GHOB_5329_MONOMER or MetaCyc_GHOB_5330_MONOMER or MetaCyc_GHOB_5472_MONOMER or MetaCyc_GHOB_5684_MONOMER or MetaCyc_GHOB_5736_MONOMER | -
MNXR61613_i | pyruvate + 3'-phospho-L-histidine <-> a [protein]-L-histidine + phosphoenolpyruvate | intracellular | 2.7.3.9 | MetaCyc_GHOB_3639_MONOMER or MetaCyc_GHOB_4082_MONOMER or MetaCyc_GHOB_5387_MONOMER | -
MNXR1539_i: Phosphoenolpyruvate:glycerone phosphotransferase | pyruvate + glycerone phosphate <-> glycerone + phosphoenolpyruvate | intracellular | 2.7.1.121 | - | -
MNXR37937_i | glycerone + D-glyceraldehyde 3-phosphate <-> beta-D-fructofuranose 6-phosphate(2-) | intracellular | 4.1.2.- | MetaCyc_GHOB_971_MONOMER or MetaCyc_GHOB_5386_MONOMER | -
MNXR37190_i | H(+) + NADH(2-) + beta-D-fructofuranose 6-phosphate(2-) <-> NAD(+) + D-mannitol 1-phosphate | intracellular | 1.1.1.17 | MetaCyc_GHOB_403_MONOMER | -
MNXR23952_i | H(+) + NADH(2-) + a trans dodec-2-enoyl-[acp] <-> a dodecanoyl-[acp] + NAD(+) | intracellular | 1.3.1.9 | - | -
MNXR63796_i | H(+) + a dodecanoyl-[acp] + malonyl-CoA <-> CoA + CO(2) + a 3-oxo-myristoyl-[acp] | intracellular | 2.3.1.41 | MetaCyc_GHOB_1466_MONOMER or MetaCyc_GHOB_1470_MONOMER or MetaCyc_GHOB_3456_MONOMER | -
MNXR22038_i | H(+) + a reduced hydrogenase 3 + CO(2) <-> an oxidized hydrogenase 3 + formate | intracellular | - | - | -
MNXR62576_i | 2 H(+) + a reduced hydrogenase 3 <-> an oxidized hydrogenase 3 + H2 | intracellular | - | MetaCyc_GHOB_1205_MONOMER or MetaCyc_GHOB_1206_MONOMER or MetaCyc_GHOB_3699_MONOMER or MetaCyc_GHOB_4294_MONOMER or MetaCyc_GHOB_4295_MONOMER | -
MNXR56781_i: Hydrogen:NAD+ oxidoreductase | H(+) + NADH(2-) <-> NAD(+) + H2 | intracellular | 1.12.1.2, 1.8.1.15 | MetaCyc_GHOB_1205_MONOMER or MetaCyc_GHOB_1206_MONOMER or MetaCyc_GHOB_3699_MONOMER or MetaCyc_GHOB_4294_MONOMER or MetaCyc_GHOB_4295_MONOMER | -
MNXR56780_i: hydrogen:NADP+ oxidoreductase | H(+) + NADPH <-> NADP(+) + H2 | intracellular | 1.12.1.2, 1.12.1.3 | MetaCyc_GHOB_1205_MONOMER or MetaCyc_GHOB_1206_MONOMER or MetaCyc_GHOB_3699_MONOMER or MetaCyc_GHOB_4294_MONOMER or MetaCyc_GHOB_4295_MONOMER | -
MNXR59109_i: Reduced ferredoxin:dinitrogen oxidoreductase (ATP-hydrolysing) | H2 <-> 2 H(+) + 2 e(-) | intracellular | 1.18.6.1 | MetaCyc_GHOB_3695_MONOMER or MetaCyc_GHOB_3696_MONOMER or MetaCyc_GHOB_3697_MONOMER or MetaCyc_GHOB_3698_MONOMER or MetaCyc_GHOB_3700_MONOMER or MetaCyc_GHOB_3702_MONOMER or MetaCyc_GHOB_3961_MONOMER | -
MNXR64198_i | thioredoxin <-> thioredoxin disulfide + 2 e(-) | intracellular | - | - | -
MNXR7457_i: 2'-Deoxyribonucleoside diphosphate:oxidized-thioredoxin 2'-oxidoreductase | thioredoxin + ribonucleoside diphosphate <-> thioredoxin disulfide + H2O + 2'-deoxyribonucleoside diphosphate | intracellular | 1.17.4.1 | MetaCyc_GHOB_3360_MONOMER or MetaCyc_GHOB_3361_MONOMER or MetaCyc_GHOB_3906_MONOMER or MetaCyc_GHOB_3907_MONOMER or MetaCyc_GHOB_4032_MONOMER | -
MNXR63596_i | thioredoxin + a protein-L-methionine-(S)-S-oxide <-> thioredoxin disulfide + H2O + L-methionine zwitterion | intracellular | 1.8.4.11 | MetaCyc_GHOB_5710_MONOMER | -
MNXR61474_i | thioredoxin + a protein-L-methionine-(R)-S-oxide <-> thioredoxin disulfide + H2O + L-methionine zwitterion | intracellular | 1.8.4.12 | MetaCyc_GHOB_2497_MONOMER | -
MNXR61744_i | H2O + a protein with N-terminal methionine <-> L-methionine zwitterion + a peptide | intracellular | 3.4.11.18 | MetaCyc_GHOB_173_MONOMER | -
MNXR24120_i | 2 H(+) + an epoxyqueuosine34 in tRNA + adenine + L-methionine zwitterion <-> a 7-aminomethyl-7-deazaguanosine34 in tRNA + S-adenosyl-L-methionine | intracellular | 2.4.99.17 | MetaCyc_GHOB_481_MONOMER | -
MNXR63854_i | 7-ammoniomethyl-7-deazaguanine + a guanine34 in tRNA <-> a 7-aminomethyl-7-deazaguanosine34 in tRNA + guanine | intracellular | 2.4.2.29 | MetaCyc_GHOB_482_MONOMER | -
MNXR62085_i | H(+) + queuine + a guanine34 in tRNA <-> guanine + queuosine at position 34 of a tRNA | intracellular | 2.4.2.29 | MetaCyc_GHOB_482_MONOMER | -
MNXR49556_i | an epoxyqueuosine34 in tRNA <-> queuosine at position 34 of a tRNA | intracellular | - | MetaCyc_GHOB_5656_MONOMER | -
MNXR24172_i | H2O + guanosine <-> aldehydo-D-ribose + guanine | intracellular | 3.2.2.1 | - | -
MNXR62118_i | H(+) + ADP + D-ribose 5-phosphate <-> aldehydo-D-ribose + ATP | intracellular | 2.7.1.15 | MetaCyc_GHOB_5169_MONOMER | -
MNXR24255_i | beta-D-ribose <-> aldehydo-D-ribose | intracellular | - | - | -
MNXR6175_i | H2O + uridine <-> uracil + aldehydo-D-ribose | intracellular | 3.2.2.3 | MetaCyc_GHOB_739_MONOMER | -
MNXR5507_i | H2O + cytidine <-> aldehydo-D-ribose + cytosine | intracellular | 3.2.2.- | - | -
MNXR20082_i | H2O + adenosine <-> adenine + aldehydo-D-ribose | intracellular | 3.2.2.7 | MetaCyc_GHOB_739_MONOMER | -
MNXR55961_i: ATP:3'-dephospho-CoA 5-triphosphoribosyltransferase | adenine + 2'-(5''-triphosphoribosyl)-3'-dephospho-CoA <-> ATP + 3'-dephospho-CoA(2-) | intracellular | 2.7.8.25 | MetaCyc_GHOB_697_MONOMER | -
MNXR21667_i | 5'-chloro-5'-deoxyadenosine + phosphate <-> 5-chloro-5-deoxyribose 1-phosphate + adenine | intracellular | 2.4.2.1 | MetaCyc_GHOB_5873_MONOMER | -
MNXR21687_i | 5'-deoxy-5'-fluoroadenosine + phosphate <-> 5-fluoro-5-deoxy-D-ribose-1-phosphate + adenine | intracellular | 2.4.2.1 | MetaCyc_GHOB_5873_MONOMER | -
MNXR21688_i | 5-fluoro-5-deoxy-D-ribose-1-phosphate <-> 5-fluoro-5-deoxy-d-ribulose-1-phosphate | intracellular | 5.3.1.- | - | -
MNXR21689_i | fluoroacetaldehyde + glycerone phosphate <-> 5-fluoro-5-deoxy-d-ribulose-1-phosphate | intracellular | - | - | -
MNXR24137_i | uracil + an AP(apurinic or apyrimidinic) site created by glycosylic bond cleavage <-> a DNA with uracil | intracellular | 3.2.2.27 | MetaCyc_GHOB_3807_MONOMER | -
MNXR37817_i | S-adenosyl-L-homocysteine + cobalt-precorrin-5A <-> S-adenosyl-L-methionine + cobalt-precorrin-4 | intracellular | 2.1.1.133 | - | -
MNXR37816_i | H(+) + S-adenosyl-L-methionine + cobalt-precorrin-3 <-> S-adenosyl-L-homocysteine + cobalt-precorrin-4 | intracellular | 2.1.1.131 | - | -
MNXR37815_i | H(+) + S-adenosyl-L-homocysteine + cobalt-precorrin-3 <-> S-adenosyl-L-methionine + cobalt-precorrin-2 | intracellular | 2.1.1.151 | - | -
MNXR5286_i | H(+) + 2 S-adenosyl-L-homocysteine + precorrin-2(7-) <-> 2 S-adenosyl-L-methionine + uroporphyrinogen III(8-) | intracellular | 2.1.1.107 | MetaCyc_GHOB_5221_MONOMER | -
MNXR19359_i: R02961 | H(+) + DNA-6-Methyl-Amino-Purines + S-adenosyl-L-homocysteine <-> DNA-Adenines + S-adenosyl-L-methionine | intracellular | 2.1.1.72 | MetaCyc_GHOB_2910_MONOMER or MetaCyc_GHOB_3537_MONOMER or MetaCyc_GHOB_4672_MONOMER or MetaCyc_GHOB_5834_MONOMER | -
MNXR59168_i: S-adenosyl-L-methionine:tRNA 5-methylaminomethyl-2-thiouridine methyltransferase | H(+) + S-adenosyl-L-homocysteine + tRNA containing 5-methylaminomethyl-2-thiouridylate <-> S-adenosyl-L-methionine + a tRNA containing 5-aminomethyl-2-thiouridine | intracellular | 2.1.1.61 | MetaCyc_GHOB_1590_MONOMER or MetaCyc_GHOB_3457_MONOMER | -
MNXR57388_i | H(+) + N2-methylguanine2445 in 23S rRNA + S-adenosyl-L-homocysteine <-> guanine2445 in 23S rRNA + S-adenosyl-L-methionine | intracellular | 2.1.1.173 | MetaCyc_GHOB_1108_MONOMER | -
MNXR63937_i | S-adenosyl-L-homocysteine + a protein containing methylthiolated aspartate <-> S-adenosyl-L-methionine + protein polypeptide chain | intracellular | - | MetaCyc_GHOB_984_MONOMER | -
MNXR61807_i | H2O + protein polypeptide chain <-> a peptide | intracellular | 3.4.24.-, 3.4.24.55, 3.4.24.76, 3.4.24.77 | MetaCyc_GHOB_1899_MONOMER or MetaCyc_GHOB_2481_MONOMER or MetaCyc_GHOB_4545_MONOMER or MetaCyc_GHOB_4073_MONOMER | -
MNXR61783_i | oligopeptide <-> a peptide | intracellular | 3.4.21.83, 3.4.24.16, 3.4.24.70 | MetaCyc_GHOB_1899_MONOMER or MetaCyc_GHOB_2481_MONOMER or MetaCyc_GHOB_4545_MONOMER or MetaCyc_GHOB_2574_MONOMER or MetaCyc_GHOB_4826_MONOMER | -